Amino Acid Metabolism in an organism or community that the file does not name
Subsystem of lane122s000541_shovill (franciscozorrilla/soil_auxo), a genome-scale metabolic model of an organism or community that the file does not name. It holds 10 reactions and 1 gene.
The model file names no subsystems; reactions are grouped by the subsystem or pathway that their identifiers have in BiGG, VMH, KEGG or MetaCyc, so a group may be only a fragment of its pathway.

1. Aminopeptidase (AMPEP1)
   Gly asn L + H2O ⇌ L-Asparagine + Glycine  (cytosol)

2. Aminopeptidase (AMPEP10)
   Gly asp L + H2O ⇌ L-Aspartate + Glycine  (cytosol)

3. Aminopeptidase (AMPEP13)
   Ala L asp L + H2O ⇌ L-Alanine + L-Aspartate  (cytosol)

4. L-alanine dehydrogenase (ALAD_L), EC 1.4.1.1
   L-Alanine + H2O + NAD+ → H+ + NADH + Ammonium + Pyruvate  (cytosol)
   Genes: contig00001_953

5. Aminopeptidase (AMPEP14)
   H2O + H+ + Met L ala L C8H16N2O3S ⇌ L-Alanine + L-Methionine  (cytosol)

6. Aminopeptidase (AMPEP5)
   Ala L glu L + H2O ⇌ L-Alanine + L-Glutamate  (cytosol)

7. Aminopeptidase (AMPEP8)
   Gly glu L + H2O ⇌ L-Glutamate + Glycine  (cytosol)

8. Aminopeptidase (AMPEP11)
   Gly pro L C7H12N2O3 + H2O → Glycine + H+ + L-Proline  (cytosol)

9. 3',5'-bisphosphate nucleotidase (BPNT_1)
   H2O + Adenosine 3',5'-bisphosphate → AMP + Phosphate  (cytosol)

10. Threonine phosphotransferase (STPT2)
   O-Phospho-L-serine + L-Threonine → L-Serine + L-Threonine O-3-phosphate  (cytosol)